709_or_mb1_mdr_rdr_dp_mb2_lib_bz_fix (JorgeAEP/JorgeEspejel_MasterThesis), a genome-scale metabolic model of an organism or community that the file does not name: subsystems with one or two reactions
The model file names no subsystems; reactions are grouped by the subsystem or pathway that their identifiers have in BiGG, VMH, KEGG or MetaCyc, so a group may be only a fragment of its pathway.

1 2 Propanediol Catabolism
1. R Propane 1 2 diol dehydratase (12PPDRDH)
   (R)-Propane-1,2-diol -> H2O + Propanal  (cytosol)
2. Methylmalonate-semialdehyde dehydrogenase (propanol) (MMSAD2), EC 1.2.1.87
   CoA + NAD+ + Propanal -> H+ + NADH + Propanoyl-CoA  (cytosol)
   Genes: BFONLB_03614

Alternate Carbon
1. 1,3-propanediol dehydrogenase (13PPDH2_1)
   H+ + L-Lactaldehyde + NADPH <-> 1,3-Propanediol + NADP+  (cytosol)
   Genes: BFONLB_02067

Ubiquinone and other terpenoid-quinone biosynthesis
1. 2 succinyl 6 hydroxy 2 4 cyclohexadiene 1 carboxylate synthase (2S6HCCi), EC 2.2.1.9, 2.5.1.64, 4.1.1.71, 4.1.3.-, 4.2.99.20
   2-Oxoglutarate + H+ + Isochorismate <-> 2-Succinyl-6-hydroxy-2,4-cyclohexadiene-1-carboxylate + CO2 + Pyruvate  (cytosol)
   Genes: BFONLB_06573

Alanine, aspartate and glutamate metabolism
1. 3-Aminopropanoate 2-oxoglutarate aminotransferase (3A2OA)
   2-Oxoglutarate + Beta-Alanine <-> L-Glutamate + Malonate semialdehyde  (cytosol)
   Genes: BFONLB_03659
2. Serine-pyruvate aminotransferase (SPTc), EC 2.6.1.51
   Pyruvate + L-Serine -> L-Alanine + Hydroxypyruvate  (cytosol)

Benzoate degradation
1. 3-oxoadipyl-CoA thiolase (3OXCOAT), EC 2.3.1.16, 2.3.1.174
   CoA + 3-Oxoadipyl-CoA -> Acetyl-CoA + Succinyl-CoA  (cytosol)
   Genes: BFONLB_01704

Aromatic Acid Breakdown
1. Aldehyde dehydrogenase  4 hydroxyphenylacetaldehyde  NAD (4HALDD), EC 1.2.1.53
   4-Hydroxyphenylacetaldehyde + H2O + NAD+ <-> 4-Hydroxyphenylacetate + 2 H+ + NADH  (cytosol)
   Genes: BFONLB_03663 or BFONLB_04580

Vitamins & Cofactor Biosynthesis
1. [acyl-carrier-protein] phosphodiesterase (ACPpds), EC 3.1.4.14
   Acyl carrier protein + H2O -> Apoprotein + 2 H+ + Pantetheine 4'-phosphate  (cytosol)
   Genes: BFONLB_03710 or BFONLB_06029

Alternate Carbon, Butanediol Metabolism
1. Acetoin dehydrogenase (ACTD2)
   R Acetoin + CoA + NAD+ -> Acetaldehyde + Acetyl-CoA + H+ + NADH  (cytosol)
   Genes: BFONLB_06574 or (BFONLB_06779 and BFONLB_06780 and BFONLB_06781) or (BFONLB_03127 and BFONLB_03128 and BFONLB_03129 and BFONLB_03130)

Nucleotides
1. ADPglucose diphosphatase (ADPGLC), EC 3.6.1.13, 3.6.1.21, 3.6.1.9
   ADPglucose + H2O -> AMP + D-Glucose 1-phosphate + 2 H+  (cytosol)
2. Sulfate adenylyltransferase (SADT), EC 2.7.7.4
   ATP + H+ + Sulfate -> Adenosine 5'-phosphosulfate + Diphosphate  (cytosol)
   Genes: BFONLB_04443

aminophosphonate metabolism
1. 2 aminoethylphosphonate pyruvate transaminase (AEPPYRTA), EC 2.6.1.37
   Pyruvate + 2-Aminoethylphosphonate -> L-Alanine + Phosphonoacetaldehyde  (cytosol)
   Genes: BFONLB_04538 or (BFONLB_03518 and BFONLB_04538)
2. Phosphonoacetaldehyde hydrolase (PALDH), EC 3.11.1.1
   Phosphonoacetaldehyde + H2O -> Acetaldehyde + Phosphate  (cytosol)
   Genes: BFONLB_04538

Purine metabolism (De novo)
1. Phosphoribosylaminoimidazole carboxylase  ATP dependent (AIRC1)
   5-amino-1-(5-phospho-D-ribosyl)imidazole + ATP + CO2 + H2O -> 5-amino-1-(5-phospho-D-ribosyl)imidazole-4-carboxylate + ADP + 2 H+ + Phosphate  (cytosol)
   Genes: BFONLB_05558 and BFONLB_05559

IMP Biosynthesis
1. Phosphoribosylaminoimidazole carboxylase (AIRCr), EC 4.1.1.21
   5-amino-1-(5-phospho-D-ribosyl)imidazole + CO2 <-> 5-amino-1-(5-phospho-D-ribosyl)imidazole-4-carboxylate + H+  (cytosol)
   Genes: BFONLB_01133 or BFONLB_05557

Stickland Reaction
1. D-alanine transaminase (ALATA_D), EC 2.6.1.21
   2-Oxoglutarate + D-Alanine <-> D-Glutamate + Pyruvate  (cytosol)
   Genes: BFONLB_06223

Redox Metabolism
1. Aldehyde dehydrogenase  formaldehyde  NAD (ALDD1), EC 1.2.1.46
   Formaldehyde + H2O + NAD+ -> Formate + 2 H+ + NADH  (cytosol)
   Genes: BFONLB_03067

Vitamin B12 and protoheme metabolism
1. SAMU3
   S-Adenosyl-L-methionine + 7 H+ + Uroporphyrinogen III -> S-Adenosyl-L-homocysteine + Precorrin-1  (cytosol)
   Genes: BFONLB_03769
2. ALMPC
   S-Adenosyl-L-methionine + Precorrin-1 -> S-Adenosyl-L-homocysteine + Dihydrosirohydrochlorin + 8 H+  (cytosol)
   Genes: BFONLB_03769

Phenylalanine, tyrosine and tryptophan biosynthesis
1. Anthranilate synthase 2 (ANS2), EC 4.1.3.27
   Chorismate + Ammonium -> Anthranilate + H2O + H+ + Pyruvate  (cytosol)
   Genes: BFONLB_04623 and BFONLB_04624
2. C4HP
   3-(4-Hydroxyphenyl)pyruvate + H+ <-> 4-Hydroxyphenylacetaldehyde + CO2  (cytosol)
   Genes: BFONLB_03290

Sulfur metabolism
1. Adenosine 5'-phosphosulfate reductase; (APSR), EC 1.8.4.10
   Adenosine 5'-phosphosulfate + Reduced thioredoxin -> AMP + 2 H+ + Sulfite + Oxidized thioredoxin  (cytosol)
   Genes: BFONLB_04444

Urea cycle/amino group metabolism
1. Arginase (ARGN), EC 3.5.3.1
   L-Arginine + H2O -> Urea + Ornithine  (cytosol)
   Genes: BFONLB_05730

arsenate detoxification II
1. Arsenate reductase (thioredoxin) (ASR2), EC 1.20.4.1, 1.20.4.4
   Arsenate + Reduced thioredoxin + H+ -> Arsenite + H2O + Oxidized thioredoxin  (cytosol)
   Genes: BFONLB_02739

Transport of unknown mechanism
1. Release of biotin across the basolatral membrane (BTNTe)
   Biotin [cytosol] <-> Biotin [extracellular space]
2. HAMt
   Hydroxylamine [extracellular space] -> Hydroxylamine [cytosol]

Aromatic Compound degradation
1. Benzaldehyde dehydrogenase (BZDH), EC 1.2.1.28, 1.2.1.29
   Benzaldehyde + H2O + NAD+ <-> Benzoate + 2 H+ + NADH  (cytosol)
   Genes: BFONLB_03663
2. 4-hydroxybenzaldehyde dehydrogenase (VNDH_2), EC 1.2.1.28, 1.2.1.64
   4-Hydroxybenzaldehyde + H2O + NAD+ <-> 4-Hydroxybenzoate + 2 H+ + NADH  (cytosol)
   Genes: BFONLB_03663

ROS Detoxification
1. Catalase (CAT), EC 1.11.1.21, 1.11.1.6
   2 Hydrogen peroxide -> 2 H2O + O2  (cytosol)
   Genes: BFONLB_02894 or BFONLB_04712 or BFONLB_05020 or BFONLB_05058
2. Superoxide dismutase (SPODM), EC 1.15.1.1
   2 H+ + 2 Superoxide anion -> Hydrogen peroxide + O2  (cytosol)
   Genes: BFONLB_04397 or BFONLB_07161 or (BFONLB_04397 and BFONLB_06516)

Carbon metabolism
1. MNXR26399 (COCO2)
   Carbon monoxide + 2 Oxidized ferredoxin + H2O <-> CO2 + 2 Reduced ferredoxin + 2 H+  (cytosol)

Alternate Carbon and Nitrogen source, Ectoine Metabolism
1. DABA aminotransferase (DABAAT2)
   L-2,4-Diaminobutanoate + 2-Oxoglutarate + H+ <-> L-Aspartate 4-semialdehyde + L-Glutamate  (cytosol)
   Genes: BFONLB_03659

Cell Wall/Membrane/Envelope Metabolism
1. Diacylglycerol kinase (DAGK)
   ATP + 1,2-diacyl-sn-glycerol 3-phosphate (MRSA) -> ADP + H+ + Phosphatidic acid  (cytosol)
   Genes: BFONLB_05525
2. Phosphatidate phosphatase (PAP)
   H2O + Phosphatidic acid -> 1,2-diacyl-sn-glycerol 3-phosphate (MRSA) + Phosphate  (cytosol)

Other Amino Acid Metabolism
1. D amino acid oxidase (DALAOX), EC 1.4.3.19, 1.4.3.3
   D-Alanine + H2O + O2 -> Hydrogen peroxide + Ammonium + Pyruvate  (cytosol)
   Genes: BFONLB_05122
2. NH4OH dissociation (NH4OHDs)
   H+ + Ammonium hydroxide <-> H2O + Ammonium  (cytosol)

Fatty Acid Metabolism
1. Stearoyl CoA desaturase  n C180CoA   n C181CoA (DESAT18), EC 1.14.19.1
   H+ + NADPH + O2 + Stearoyl-CoA (n-C18:0CoA) -> 2 H2O + NADP+ + Octadecenoyl-CoA (n-C18:1CoA)  (cytosol)
   Genes: BFONLB_01011
2. PLCD
   H2O + Phosphatidyl 1D myo inositol -> 1,2-Diacyl-sn-glycerol (dihexadecanoyl, n-C16:0) + H+ + 1D-myo-Inositol 1-phosphate  (cytosol)

Folate biosynthesis
1. Dihydroneopterin aldolase (DHNPA_1)
   Dihydroneopterin -> 2 Amino 4 hydroxy 6 hydroxymethyl 7 8 dihydropteridine + Glycolaldehyde  (cytosol)
   Genes: BFONLB_05836
2. Dihydropteroate synthase (DHPS)
   2 Amino 4 hydroxy 6 hydroxymethyl 7 8 dihydropteridine + 4-Aminobenzoate -> Dihydropteroate + H2O  (cytosol)
   Genes: BFONLB_05837

Alternate Carbon, Ascorbate and Aldarate Metabolism
1. 2 5 diketo D gluconate reductase (DKGLCNR3)
   2,5-diketo-D-gluconate + H+ + NADPH -> 2-Dehydro-D-gluconate + NADP+  (cytosol)

Energy Metabolism
1. Menaquinone:FAD oxidoreductase (FADMQOR)
   FADH2 + Menaquinone 8 -> FAD + Menaquinol 8  (cytosol)
   Genes: BFONLB_06921 or (BFONLB_06109 and BFONLB_06922)

Transport, solvent extrusion
1. Formaldehyde extrusion  pp (FALDtpp2)
   Formaldehyde [cytosol] + H+ [periplasm] -> Formaldehyde [periplasm] + H+ [cytosol]
   Genes: BFONLB_04888 or BFONLB_05480
2. Toluene  transport out via proton antiport  cytosolperiplasm (TOLt7)
   H+ [periplasm] + Toluene [cytosol] -> H+ [cytosol] + Toluene [periplasm]
   Genes: BFONLB_05713

Methane metabolism
1. Formate dehydrogenase (FDH), EC 1.2.1.2
   Formate + NAD+ -> CO2 + NADH  (cytosol)
   Genes: BFONLB_02275 or (BFONLB_02275 and BFONLB_05283)

Photosynthesis
1. Ferredoxin---NADP+ reductase (FNOR), EC 1.18.1.2
   H+ + NADP+ + 2 Reduced ferredoxin <-> NADPH + 2 Oxidized ferredoxin  (cytosol)
   Genes: BFONLB_02304
2. Mehler reaction (MEHLER), EC 1.6.3.2
   H+ + NADPH + 0.5 O2 -> H2O + NADP+  (cytosol)
   Genes: BFONLB_03513

Teichoic acid biosynthesis
1. Glycerol-3-phosphate cytidylyltransferase (G3PCT), EC 2.7.7.39
   CTP + Glycerol 3-phosphate + H+ -> CDPglycerol + Diphosphate  (cytosol)

Galactose metabolism
1. Galactose-6-phosphate isomerase (GAL6PI)
   D-Galactose 6-phosphate <-> D-Tagatose 6-phosphate  (cytosol)
2. Aldose 1-epimerase (galactose) (GALM2), EC 5.1.3.3
   Beta D-Galactose -> D-Galactose  (cytosol)
   Genes: BFONLB_04265

Glycine, serine and threonine metabolism
1. Glycine-cleavage complex (GCCa), EC 1.4.4.2
   Glycine + H+ + Lipoylprotein -> S Aminomethyldihydrolipoylprotein + CO2  (cytosol)
   Genes: BFONLB_01487 or (BFONLB_01485 and BFONLB_01487)
2. Serine racemase (SERR), EC 5.1.1.10, 5.1.1.18
   L-Serine <-> D-Serine  (cytosol)
   Genes: BFONLB_06692

One carbon pool by folate
1. Glycine cleavage complex (GCCb), EC 2.1.2.10
   S Aminomethyldihydrolipoylprotein + 5,6,7,8-Tetrahydrofolate -> Dihydrolipolprotein + 5,10-Methylenetetrahydrofolate + Ammonium  (cytosol)
   Genes: BFONLB_01485

Amino acid metabolism: Alanine, Aspartate and Glutamate metabolism
1. Glutamate synthase (ferredoxin) (GLUSfx)
   2-Oxoglutarate + 2 Reduced ferredoxin + L-Glutamine + 2 H+ -> 2 Oxidized ferredoxin + 2 L-Glutamate  (cytosol)
   Genes: BFONLB_02142

Glutathione metabolism
1. Glutathione peroxidase (GTHPe), EC 1.11.1.9
   2 Reduced glutathione + Hydrogen peroxide -> Oxidized glutathione + 2 H2O  (extracellular space)
   Genes: BFONLB_03789
2. Glutathione peridoxase (GTHPi), EC 1.11.1.9
   2 Reduced glutathione + Hydrogen peroxide -> Oxidized glutathione + 2 H2O  (cytosol)
   Genes: BFONLB_02174 or BFONLB_03789

Nitrite metabolism
1. Hydroxylamine reductase (HAMR), EC 1.7.1.10, 1.7.99.1
   2 H+ + Hydroxylamine + NADH <-> H2O + NAD+ + Ammonium  (cytosol)
   Genes: BFONLB_02500

Cholesterol metabolism
1. Hydroxymethylglutaryl CoA synthase (HMGCOAS), EC 2.3.3.10
   Acetoacetyl-CoA + Acetyl-CoA + H2O -> CoA + H+ + Hydroxymethylglutaryl CoA  (cytosol)

Terpenoid backbone biosynthesis
1. Hydroxymethylglutaryl-CoA lyase (HMGL), EC 4.1.3.4
   Hydroxymethylglutaryl CoA -> Acetoacetate + Acetyl-CoA  (cytosol)
   Genes: BFONLB_03423

Sulfite metabolism
1. 3-Mercaptopyruvate:Cyanide Sulfurtransferase (HMR_6515)
   Mercaptopyruvate + Sulfite -> Pyruvate + Thiosulfate  (cytosol)
   Genes: BFONLB_04290

Central Metabolism
1. Inositol 2-dehydrogenase (INS2D), EC 1.1.1.18
   Myo-Inositol + NAD+ -> 2-Inosose + H+ + NADH  (cytosol)
   Genes: BFONLB_06773
2. 3-oxoacid CoA-transferase (Succinyl-CoA: acetoacetate) (OCOAT1), EC 2.8.3.5
   Acetoacetate + Succinyl-CoA <-> Acetoacetyl-CoA + Succinate  (cytosol)
   Genes: BFONLB_03657

Fatty acid elongation
1. B-ketoacyl synthetase (palmitate, n-C16:0) (KAS8), EC 2.3.1.41, 2.3.1.85
   Acetyl-CoA + 20 H+ + 7 Malonyl CoA + 14 NADPH -> 7 CO2 + 8 CoA + 6 H2O + Hexadecanoate (n-C16:0) + 14 NADP+  (cytosol)
   Genes: BFONLB_01098 or (BFONLB_01882 and BFONLB_01883 and BFONLB_03000 and BFONLB_04638 and BFONLB_04682) or (BFONLB_01882 and BFONLB_01883 and BFONLB_04094 and BFONLB_04682 and BFONLB_06177)

Tryptophan metabolism
1. L-Tryptophan decarboxy-lyase (LTDCL), EC 4.1.1.28
   H+ + L-Tryptophan -> CO2 + Tryptamine cytosol  (cytosol)
   Genes: BFONLB_03174
2. Tryptamine:oxygen oxidoreductase(deaminating)(flavin-containing) (TRYPTAOX), EC 1.4.3.21, 1.4.3.22, 1.4.3.4, 1.4.3.5, 1.4.3.6, 1.5.3.17
   H2O + O2 + Tryptamine cytosol -> Hydrogen peroxide + Indole 3 acetaldehyde + Ammonium  (cytosol)
   Genes: BFONLB_03531

Membrane Metabolism
1. MCBTS3
   ATP + 2 L-Lysine + 2 NADP+ + 3.5 O2 + Octanoyl-CoA (n-C8:0CoA) + L-Serine + Salicylate + (R)-3-Hydroxybutanoate -> ADP + CO2 + CoA + 2 H+ + 5 H2O + 2 NADPH + Phosphate + Carboxymycobactin T (R=8 carbon, final carbon is carboxyl group)  (cytosol)
   Genes: BFONLB_05455

Inositol Metabolism
1. Methylmalonate-semialdehyde dehydrogenase (malonic semialdehyde) (MMSAD3), EC 1.2.1.18, 1.2.1.27
   CoA + Malonate semialdehyde + NAD+ -> Acetyl-CoA + CO2 + NADH  (cytosol)
   Genes: BFONLB_03614

Nicotinate and nicotinamide metabolism
1. NAPRTase (rev) (NAPRT), EC 2.4.2.11
   H+ + Nicotinate + 5-Phospho-alpha-D-ribose 1-diphosphate <-> Nicotinate D-ribonucleotide + Diphosphate  (cytosol)
   Genes: BFONLB_05276 or BFONLB_06757

Other
1. Ammomnium proton dissociation (NH3c)
   H+ + Ammonia <-> Ammonium  (cytosol)
   Genes: none (spontaneous)

Biomass and maintenance functions
1. Nucleoside-triphosphatase (ATP) (NTP1), EC 3.6.1.15, 3.6.1.3, 3.6.1.5, 3.6.1.8, 3.6.3.1, 3.6.3.10, 3.6.3.11, 3.6.3.12, 3.6.3.14, 3.6.3.15, 3.6.3.16, 3.6.3.17, 3.6.3.18, 3.6.3.19, 3.6.3.2, 3.6.3.20, 3.6.3.21, 3.6.3.22, 3.6.3.23, 3.6.3.24, 3.6.3.25, 3.6.3.26, 3.6.3.27, 3.6.3.28, 3.6.3.29, 3.6.3.3, 3.6.3.30, 3.6.3.31, 3.6.3.32, 3.6.3.33, 3.6.3.34, 3.6.3.35, 3.6.3.36, 3.6.3.37, 3.6.3.38, 3.6.3.39, 3.6.3.4, 3.6.3.40, 3.6.3.41, 3.6.3.42, 3.6.3.43, 3.6.3.44, 3.6.3.46, 3.6.3.47, 3.6.3.48, 3.6.3.49, 3.6.3.5, 3.6.3.50, 3.6.3.51, 3.6.3.52, 3.6.3.53, 3.6.3.54, 3.6.3.6, 3.6.3.7, 3.6.3.8, 3.6.3.9, 3.6.4.1, 3.6.4.10, 3.6.4.11, 3.6.4.12, 3.6.4.13, 3.6.4.2, 3.6.4.3, 3.6.4.4, 3.6.4.5, 3.6.4.6, 3.6.4.7, 3.6.4.8, 3.6.4.9
   ATP + H2O -> ADP + H+ + Phosphate  (cytosol)
   Genes: BFONLB_03920 or BFONLB_07123
2. ATP maintenance requirement (ATPM), EC 3.6.1.15, 3.6.1.3, 3.6.1.5
   ATP + H2O -> ADP + H+ + Phosphate  (cytosol)

D-Arginine and D-ornithine metabolism
1. ORNR
   Ornithine -> D-Ornithine  (cytosol)
   Genes: BFONLB_06692

Photorespiration/Glyoxylate Degredation
1. Oxalate decarboxylase (OXADC), EC 4.1.1.2
   H+ + Oxalate -> CO2 + Formate  (cytosol)
   Genes: BFONLB_02933 or BFONLB_04826

TCA cycle
1. Pyruvate carboxylase (PC), EC 6.4.1.1
   ATP + Bicarbonate + Pyruvate -> ADP + H+ + Oxaloacetate + Phosphate  (cytosol)
   Genes: BFONLB_01786 or BFONLB_03425
2. Pyruvate dehydrogenase (dihydrolipoamide dehydrogenase) reversible (PDHcr), EC 1.8.1.4
   Dihydrolipoamide + NAD+ -> H+ + Lipoamide + NADH  (cytosol)
   Genes: BFONLB_03309

Porphyrin and chlorophyll metabolism
1. PC2DHG
   Dihydrosirohydrochlorin + NADP+ -> NADPH + Sirohydrochlorin + H+  (cytosol)
   Genes: BFONLB_04438

Gluconeogenesis
1. Pyruvate dehydrogenase (lipoamide) (PDHa), EC 1.2.4.1
   H+ + Lipoamide + Pyruvate -> S-Acetyldihydrolipoamide + CO2  (cytosol)
2. Pyruvate dehydrogenase (dihydrolipoamide) reversible (PDHbr), EC 2.3.1.12, 2.3.1.168
   S-Acetyldihydrolipoamide + CoA <-> Acetyl-CoA + Dihydrolipoamide  (cytosol)
   Genes: BFONLB_01759

Aromatic Compounds Degradation, Homogentisate pathway
1. L Phenylalanine tetrahydrobiopterinoxygen oxidoreductase  Tetrahydromonapterin (PHETHPTOX3)
   O2 + L-Phenylalanine + Tetrahydromonapterin -> Dihydromonapterin + H2O + L-Tyrosine  (cytosol)
   Genes: BFONLB_07079 and BFONLB_07080

Phosphonate and phosphate metabolism
1. PHHL2
   Phosphonoacetaldehyde + H2O + H+ + NAD+ -> NADH + Phosphonoacetate  (cytosol)
   Genes: BFONLB_04580
2. PHHL
   H2O + Phosphonoacetate <-> Acetate + 3 H+ + Phosphate  (cytosol)
   Genes: BFONLB_06480

Vitamins and Cofactor Biosynthesis
1. Phosphopantothenate-cysteine ligase (PPNCL), EC 6.3.2.5
   D-4'-Phosphopantothenate + CTP + L-Cysteine -> N-((R)-4-Phosphopantothenoyl)-L-cysteine + CDP + H+ + Phosphate  (cytosol)
   Genes: BFONLB_01865

Amino acid metabolism: Proline and Arginine metabolism
1. Prolyl 4-hydroxylase (PROAKGOX1), EC 1.14.11.2
   2-Oxoglutarate + O2 + L-Proline -> Trans 4 Hydroxy L proline + CO2 + Succinate  (cytosol)
   Genes: BFONLB_01477

Alternate Carbon and Nitrogen source, Amines and Polyamines Metabolism
1. Putrescine Transaminase  pyruvate (PTRCTA2)
   Putrescine + Pyruvate -> 4-Aminobutanal + L-Alanine  (cytosol)
   Genes: BFONLB_04253

Glycogen and sucrose metabolism
1. Sucrose-phosphate phosphatase (SPP), EC 3.1.3.24
   H2O + Sucrose 6-phosphate -> Phosphate + Sucrose  (cytosol)

Oxidoreduction of electron transfer metabolites
1. Succinyl-coA reductase (NADPH) (SSCOARy), EC 1.2.1.76
   H+ + NADPH + Succinyl-CoA <-> CoA + NADP+ + Succinic semialdehyde  (cytosol)
   Genes: BFONLB_05521

Thiamine metabolism
1. Thiamin phosphatase (THMP), EC 3.1.3.2
   H2O + Thiamin monophosphate -> Phosphate + Thiamin  (cytosol)
2. Thiaminase (TMN), EC 3.5.99.2
   H2O + Thiamin -> 4-Amino-5-hydroxymethyl-2-methylpyrimidine + 4-Methyl-5-(2-hydroxyethyl)-thiazole + H+  (cytosol)
   Genes: BFONLB_03354 or BFONLB_05127

Aminosugar metabolism
1. UDP-N-acetyl-D-glucosamine 2-epimerase (Hydrolysis) (UAG2EMA), EC 3.2.1.183, 5.1.3.14, 5.1.3.7
   H2O + UDP-N-acetyl-D-glucosamine <-> N-Acetyl-D-mannosamine + H+ + UDP  (cytosol)
   Genes: BFONLB_06257

Peptidoglycan Metabolism
1. UDP-N-acetylglucosamine-N-acetylmuramyl-(pentapeptide)pyrophosphoryl-undecaprenol N-acetylglucosamine transferase (UAGPT2), EC 2.4.1.227
   Undecaprenyl-diphospho-N-acetylmuramoyl-L-alanyl-gamma-D-glutamyl-L-lysyl-D-alanyl-D-alanine + UDP-N-acetyl-D-glucosamine -> H+ + Undecaprenyl-diphospho-N-acetylmuramoyl-(N-acetylglucosamine)-L-alanyl-gamma-D-glutamyl-L-lysyl-D-alanyl-D-alanine + UDP  (cytosol)

Channel-type facilitator
1. Cation Diffusion Facilitator (Cdf) Tcdb:2.A.4.2.3 (r2465_1)
   Zinc [extracellular space] -> Zinc [cytosol]
   Genes: BFONLB_03890 or BFONLB_06529 or BFONLB_07026